SRR9206214.asm1 (Gibbons-Lab/2021_microbiome_course_data): Cofactor and Prosthetic Group Biosynthesis
Organism: an organism or community that the file does not name
130 reactions and 105 genes.
The model file names no subsystems; reactions are grouped by the subsystem or pathway that their identifiers have in BiGG, VMH, KEGG or MetaCyc, so a group may be only a fragment of its pathway.

1. 4-amino-4-deoxychorismate synthase, EC 2.6.1.85
   Chorismate + L-Glutamine => 4-amino-4-deoxychorismate + L-Glutamate  (cytosol)
   Genes: k141_19_53 or k141_19_54 or k141_46_255 or (k141_19_53 and k141_19_54) or (k141_19_53 and k141_46_255)
   Rhea 11672, 11673; KEGG R01716; MetaNetX MNXR95440

2. 4-aminobenzoate synthase, EC 4.1.3.38
   4-amino-4-deoxychorismate => 4-Aminobenzoate + H+ + Pyruvate  (cytosol)
   Genes: k141_46_255 or k141_62_161 or k141_84_212 or (k141_19_53 and k141_46_255)
   Rhea 16201, 16202; KEGG R05553; MetaNetX MNXR95436

3. Dihydropteroate synthase, EC 2.5.1.15
   4-Aminobenzoate + 6-hydroxymethyl-dihydropterin pyrophosphate => Dihydropteroate + Diphosphate  (cytosol)
   Genes: k141_13_58
   Rhea 19949, 19950; KEGG R03067; MetaNetX MNXR140085

4. Dihydrofolate synthase, EC 6.3.2.12, 6.3.2.17
   ATP + Dihydropteroate + L-Glutamate => ADP + 7,8-Dihydrofolate + H+ + Phosphate  (cytosol)
   Genes: k141_7_11
   Rhea 23584, 23585; KEGG R02237; MetaNetX MNXR140043

5. Dihydrofolate reductase, EC 1.5.1.3
   7,8-Dihydrofolate + H+ + NADPH <=> NADP+ + 5,6,7,8-Tetrahydrofolate  (cytosol)
   Genes: k141_13_171 or k141_37_12 or k141_37_13
   Rhea 15009, 15010; KEGG R00939; MetaNetX MNXR97401

6. 1-deoxy-D-xylulose 5-phosphate synthase, EC 2.2.1.7
   Glyceraldehyde 3-phosphate + H+ + Pyruvate => CO2 + 1-deoxy-D-xylulose 5-phosphate  (cytosol)
   Genes: k141_33_23 or k141_63_31
   Rhea 12605, 12606; KEGG R05636; MetaNetX MNXR97831

7. 1-deoxy-D-xylulose reductoisomerase, EC 1.1.1.267
   1-deoxy-D-xylulose 5-phosphate + H+ + NADPH => 2-C-methyl-D-erythritol 4-phosphate + NADP+  (cytosol)
   Genes: k141_48_34
   Rhea 13717, 13718; KEGG R05688; MetaNetX MNXR97830

8. 2-C-methyl-D-erythritol 4-phosphate cytidylyltransferase, EC 2.7.7.60
   2-C-methyl-D-erythritol 4-phosphate + CTP + H+ => 4-(cytidine 5'-diphospho)-2-C-methyl-D-erythritol + Diphosphate  (cytosol)
   Genes: k141_26_120 or k141_26_89
   Rhea 13429, 13430; KEGG R05633; MetaNetX MNXR96807

9. 4-(cytidine 5'-diphospho)-2-C-methyl-D-erythritol kinase, EC 2.7.1.148
   4-(cytidine 5'-diphospho)-2-C-methyl-D-erythritol + ATP => 2-phospho-4-(cytidine 5'-diphospho)-2-C-methyl-D-erythritol + ADP + H+  (cytosol)
   Genes: k141_46_33
   Rhea 18437, 18438; KEGG R05634; MetaNetX MNXR96558

10. 2-C-methyl-D-erythritol 2,4-cyclodiphosphate synthase, EC 4.6.1.12
   2-phospho-4-(cytidine 5'-diphospho)-2-C-methyl-D-erythritol => 2-C-methyl-D-erythritol 2,4-cyclodiphosphate + CMP  (cytosol)
   Genes: k141_26_120
   Rhea 23864, 23865; KEGG R05637; MetaNetX MNXR101424

11. 2C-methyl-D-erythritol 2,4 cyclodiphosphate dehydratase
   2-C-methyl-D-erythritol 2,4-cyclodiphosphate + NADH => 1-hydroxy-2-methyl-2-(E)-butenyl 4-diphosphate + H2O + NAD+  (cytosol)
   Genes: k141_47_54
   MetaNetX MNXR101448

12. 1-hydroxy-2-methyl-2-(E)-butenyl 4-diphosphate reductase (dmpp), EC 1.17.1.2
   1-hydroxy-2-methyl-2-(E)-butenyl 4-diphosphate + H+ + NADH => Dimethylallyl diphosphate + H2O + NAD+  (cytosol)
   Genes: k141_37_27 or k141_80_94
   MetaNetX MNXR97524

13. Dimethylallyltranstransferase, EC 2.5.1.1
   Dimethylallyl diphosphate + Isopentenyl diphosphate => Geranyl diphosphate + Diphosphate  (cytosol)
   Genes: k141_37_24 or k141_49_294
   Rhea 22408, 22409; KEGG R01658; MetaNetX MNXR97512

14. Geranyltranstransferase, EC 2.5.1.10
   Geranyl diphosphate + Isopentenyl diphosphate => Farnesyl diphosphate + Diphosphate  (cytosol)
   Genes: k141_13_107 or k141_37_24 or k141_49_294
   Rhea 19361, 19362; KEGG R02003; MetaNetX MNXR99634

15. Octaprenyl pyrophosphate synthase, EC 2.5.1.90
   Farnesyl diphosphate + 5 Isopentenyl diphosphate => All-trans-Octaprenyl diphosphate + 5 Diphosphate  (cytosol)
   Genes: k141_49_294
   Rhea 27798, 27799; KEGG R09248; MetaNetX MNXR102153

16. 1,4-dihydroxy-2-naphthoate octaprenyltransferase, EC 2.5.1.74
   1,4-Dihydroxy-2-naphthoate + H+ + All-trans-Octaprenyl diphosphate => 2-Demethylmenaquinol 8 + CO2 + Diphosphate  (cytosol)
   Genes: k141_48_15
   Rhea 30099, 30100; MetaNetX MNXR97408

17. S-adenosylmethione:2-demthylmenaquinole methyltransferase (menaquinone 8), EC 2.1.1.163
   2-Demethylmenaquinol 8 + S-Adenosyl-L-methionine => S-Adenosyl-L-homocysteine + H+ + Menaquinol 8  (cytosol)
   Genes: k141_33_97
   Rhea 30063, 30064; MetaNetX MNXR95819

18. Undecaprenyl diphosphate synthase, EC 2.5.1.31
   Farnesyl diphosphate + 8 Isopentenyl diphosphate + H+ => 8 Diphosphate + Undecaprenyl diphosphate  (cytosol)
   Genes: k141_13_107 or (k141_13_107 and k141_49_294)
   MetaNetX MNXR105043

19. 1-hydroxy-2-methyl-2-(E)-butenyl 4-diphosphate reductase (ipdp), EC 1.17.1.2
   1-hydroxy-2-methyl-2-(E)-butenyl 4-diphosphate + H+ + NADH => H2O + Isopentenyl diphosphate + NAD+  (cytosol)
   Genes: k141_80_94
   MetaNetX MNXR100874

20. Pyridoxine 5'-phosphate synthase
   1-deoxy-D-xylulose 5-phosphate + NAD+ + O-Phospho-4-hydroxy-L-threonine => CO2 + 2 H2O + H+ + NADH + Pyridoxine 5'-phosphate + Phosphate  (cytosol)
   Genes: k141_80_57 or (k141_26_94 and k141_80_57)
   MetaNetX MNXR102439

21. Pyridoxine 5'-phosphate oxidase, EC 1.4.3.5
   O2 + Pyridoxine 5'-phosphate => Hydrogen peroxide + Pyridoxal 5'-phosphate  (cytosol)
   Genes: k141_79_23
   Rhea 15149, 15150; KEGG R00278; MetaNetX MNXR102438

22. D-alanine transaminase
   D-Alanine + Pyridoxal 5'-phosphate => Pyridoxamine 5'-phosphate + Pyruvate  (cytosol)
   Genes: k141_46_204
   Rhea 28562, 28563; KEGG R01147; MetaNetX MNXR95697

23. Pyridoxamine 5'-phosphate oxidase, EC 1.4.3.5
   H2O + O2 + Pyridoxamine 5'-phosphate => Hydrogen peroxide + Ammonium + Pyridoxal 5'-phosphate  (cytosol)
   Genes: k141_79_23
   Rhea 15817, 15818; KEGG R00277; MetaNetX MNXR103355

24. Alanine transaminase
   L-Alanine + Pyridoxal 5'-phosphate => Pyridoxamine 5'-phosphate + Pyruvate  (cytosol)
   Genes: k141_46_204
   Rhea 30023, 30024; MetaNetX MNXR95699

25. Pyridoxal 5-phosphate phosphatase, EC 3.1.3.74
   H2O + Pyridoxal 5'-phosphate => Phosphate + Pyridoxal  (cytosol)
   Genes: k141_84_211
   Rhea 20533, 20534; KEGG R00173; MetaNetX MNXR103368

26. Pyridoxine 5-phosphate phosphatase, EC 3.1.3.74
   H2O + Pyridoxine 5'-phosphate => Phosphate + Pyridoxine  (cytosol)
   Genes: k141_84_211
   Rhea 25112, 25113; KEGG R01911; MetaNetX MNXR102440

27. Pyridoxine kinase, EC 2.7.1.35
   ATP + Pyridoxine => ADP + H+ + Pyridoxine 5'-phosphate  (cytosol)
   Genes: k141_69_22
   Rhea 25108, 25109; KEGG R01909; MetaNetX MNXR103362

28. Thiazole phosphate synthesis
   ATP + L-Cysteine + 1-deoxy-D-xylulose 5-phosphate + L-Tyrosine => 4-Hydroxy-benzyl alcohol + 4-Methyl-5-(2-phosphoethyl)-thiazole + L-Alanine + AMP + CO2 + H2O + H+ + Diphosphate  (cytosol)
   Genes: k141_31_8 or k141_46_126 or k141_46_129 or k141_49_438 or (k141_46_126 and k141_49_438) or (k141_46_126 and k141_46_127 and k141_46_129) or (k141_46_126 and k141_46_127 and k141_46_129 and k141_46_131)
   MetaNetX MNXR104858

29. Thiamine-phosphate diphosphorylase, EC 2.5.1.3
   2-Methyl-4-amino-5-hydroxymethylpyrimidine diphosphate + 4-Methyl-5-(2-phosphoethyl)-thiazole + H+ => Diphosphate + Thiamin monophosphate  (cytosol)
   Genes: k141_46_130 or k141_46_276
   Rhea 22328, 22329; KEGG R03223; MetaNetX MNXR104908

30. Thiamine-phosphate kinase, EC 2.7.4.16
   ATP + Thiamin monophosphate => ADP + Thiamine diphosphate  (cytosol)
   Genes: k141_82_19
   Rhea 15913, 15914; KEGG R00617; MetaNetX MNXR104907

31. 2-oxoglutarate decarboxylase, EC 4.1.1.71
   2-Oxoglutarate + H+ + Thiamine diphosphate => CO2 + Succinate semialdehyde-thiamin diphosphate anion  (cytosol)
   Genes: k141_84_213
   MetaNetX MNXR102244

32. 2-succinyl-6-hydroxy-2,4-cyclohexadiene 1-carboxylate synthase
   Isochorismate + Succinate semialdehyde-thiamin diphosphate anion => 2-Succinyl-6-hydroxy-2,4-cyclohexadiene-1-carboxylate + Pyruvate + Thiamine diphosphate  (cytosol)
   Genes: k141_84_213
   MetaNetX MNXR134497

33. O-succinylbenzoate-CoA synthase, EC 4.2.1.113
   2-Succinyl-6-hydroxy-2,4-cyclohexadiene-1-carboxylate => H2O + O-Succinylbenzoate  (cytosol)
   Rhea 10196, 10197; KEGG R04031; MetaNetX MNXR108605

34. O-succinylbenzoate-CoA ligase, EC 6.2.1.26
   ATP + CoA + O-Succinylbenzoate => AMP + Diphosphate + O-Succinylbenzoyl-CoA  (cytosol)
   Genes: k141_22_100
   Rhea 17009, 17010; KEGG R04030; MetaNetX MNXR104612

35. 1,4-dihydroxy-2-napthoyl-CoA synthase
   H+ + O-Succinylbenzoyl-CoA => 1,4-dihydroxy-2-napthoyl-CoA + H2O  (cytosol)
   Genes: k141_84_214
   MetaNetX MNXR97412

36. 1,4-dihydroxy-2-napthoyl-CoA thioesterase
   1,4-dihydroxy-2-napthoyl-CoA + H2O => CoA + 1,4-Dihydroxy-2-naphthoate + H+  (cytosol)
   Genes: k141_84_211
   MetaNetX MNXR97413

37. Naphthoate synthase, EC 4.1.3.36
   O-Succinylbenzoyl-CoA => CoA + 1,4-Dihydroxy-2-naphthoate  (cytosol)
   Genes: k141_84_214
   Rhea 15525, 15526; KEGG R04150; MetaNetX MNXR102012

38. Thiamin pyrophosphatase, EC 3.6.1.-, 3.6.1.15
   H2O + Thiamine diphosphate => H+ + Phosphate + Thiamin monophosphate  (cytosol)
   Genes: k141_49_180
   Rhea 27998, 27999; KEGG R00615; MetaNetX MNXR104756

39. 8-amino-7-oxononanoate synthase, EC 2.3.1.47
   L-Alanine + H+ + Pimeloyl-CoA <=> 8-Amino-7-oxononanoate + CO2 + CoA  (cytosol)
   Genes: k141_38_74 or k141_46_328 or k141_63_64
   Rhea 20712, 20713; KEGG R03210; MetaNetX MNXR95854

40. Adenosylmethionine-8-amino-7-oxononanoate transaminase, EC 2.6.1.62
   8-Amino-7-oxononanoate + S-Adenosyl-L-methionine <=> S-Adenosyl-4-methylthio-2-oxobutanoate + 7,8-Diaminononanoate  (cytosol)
   Genes: k141_63_63
   Rhea 16861, 16862; KEGG R03231; MetaNetX MNXR95806

41. Dethiobiotin synthase, EC 6.3.3.3
   ATP + CO2 + 7,8-Diaminononanoate => ADP + Dethiobiotin + 3 H+ + Phosphate  (cytosol)
   Genes: k141_63_67
   Rhea 15805, 15806; KEGG R03182; MetaNetX MNXR97180

42. Biotin synthase (ala-L producing)
   L-Cysteine + Dethiobiotin <=> L-Alanine + Biotin + 2 H+  (cytosol)
   Genes: k141_63_63
   MetaNetX MNXR96341

43. Biotin synthase, EC 2.8.1.6
   Dethiobiotin + 2 Sulfur <=> Biotin + Hydrogen sulfide  (cytosol)
   Genes: k141_31_7 or k141_63_63
   MetaNetX MNXR138148

44. Biotin synthase, EC 2.8.1.6
   S-Adenosyl-L-methionine + Dethiobiotin + Sulfur => Biotin + 5'-Deoxyadenosine + H+ + L-Methionine  (cytosol)
   Genes: k141_63_63
   MetaNetX MNXR138149

45. 5'-deoxyadenosine nuclosidase
   5'-Deoxyadenosine + H2O => 5'-deoxyribose + Adenine  (cytosol)
   Rhea 29859, 29860; MetaNetX MNXR95069

46. DTBTST
   2 S-Adenosyl-L-methionine + Dethiobiotin + Sulfur => Biotin + 2 5'-Deoxyadenosine + 2 L-Methionine  (cytosol)
   Genes: k141_63_63

47. Glutamyl-tRNA synthetase, EC 6.1.1.17, 6.1.1.24
   ATP + L-Glutamate + TRNA (Glu) => AMP + L-Glutamyl-tRNA(Glu) + Diphosphate  (cytosol)
   Genes: k141_7_21 or k141_88_19
   KEGG R05578; MetaNetX MNXR100295

48. Glutamyl-tRNA reductase, EC 1.2.1.70
   L-Glutamyl-tRNA(Glu) + H+ + NADPH => L-Glutamate 1-semialdehyde + NADP+ + TRNA (Glu)  (cytosol)
   KEGG R04109; MetaNetX MNXR100294

49. Glutamate-1-semialdehyde aminotransferase, EC 5.4.3.8
   L-Glutamate 1-semialdehyde <=> 5-Amino-4-oxopentanoate  (cytosol)
   Rhea 14265, 14266; KEGG R02272; MetaNetX MNXR99850

50. Porphobilinogen synthase, EC 4.2.1.24
   2 5-Amino-4-oxopentanoate => 2 H2O + H+ + Porphobilinogen  (cytosol)
   Rhea 24064, 24065; KEGG R00036; MetaNetX MNXR103095

51. O-Phospho-4-hydroxy-L-threonine:2-oxoglutarate aminotransferase, EC 2.6.1.52
   L-Glutamate + 2-Oxo-3-hydroxy-4-phosphobutanoate <=> 2-Oxoglutarate + O-Phospho-4-hydroxy-L-threonine  (cytosol)
   Genes: k141_62_55
   Rhea 16573, 16574; KEGG R05085; MetaNetX MNXR102169

52. 2-succinyl-5-enolpyruvyl-6-hydroxy-3-cyclohexene-1-carboxylate synthase, EC 2.2.1.9
   2-Oxoglutarate + H+ + Isochorismate => 2-succinyl-5-enolpyruvyl-6-hydroxy-3-cyclohexene-1-carboxylate + CO2  (cytosol)
   Genes: k141_84_213
   Rhea 25593, 25594; KEGG R08165; MetaNetX MNXR104329

53. 2-succinyl-6-hydroxy-2,4-cyclohexadiene 1-carboxylate synthase, EC 4.2.99.20
   2-succinyl-5-enolpyruvyl-6-hydroxy-3-cyclohexene-1-carboxylate => 2-Succinyl-6-hydroxy-2,4-cyclohexadiene-1-carboxylate + Pyruvate  (cytosol)
   Genes: k141_84_213
   Rhea 25597, 25598; KEGG R08166; MetaNetX MNXR111742

54. 4-Hydroxy-L-threonine synthase, EC 4.2.3.1
   H2O + O-Phospho-4-hydroxy-L-threonine => 4-Hydroxy-L-threonine + Phosphate  (cytosol)
   Genes: k141_26_55
   Rhea 30659, 30660; KEGG R05086; MetaNetX MNXR95024

55. 4-Hydroxy-L-threonine kinase, EC 2.7.1
   4-Hydroxy-L-threonine + ATP => ADP + H+ + O-Phospho-4-hydroxy-L-threonine  (cytosol)
   Rhea 28787, 28788; MetaNetX MNXR95023

56. 4-amino-2-methyl-5-phosphomethylpyrimidine synthetase
   5-amino-1-(5-phospho-D-ribosyl)imidazole + H2O + NAD+ => 4-Amino-2-methyl-5-phosphomethylpyrimidine + 2 Formate + 3 H+ + NADH  (cytosol)
   Genes: k141_46_128
   MetaNetX MNXR142626

57. Phosphomethylpyrimidine kinase, EC 2.7.4.7
   4-Amino-2-methyl-5-phosphomethylpyrimidine + ATP => 2-Methyl-4-amino-5-hydroxymethylpyrimidine diphosphate + ADP  (cytosol)
   Genes: k141_46_276 or k141_69_22
   MetaNetX MNXR143305

58. Aspartate 1-decarboxylase, EC 4.1.1.11, 4.1.1.15
   L-Aspartate + H+ => Beta-Alanine + CO2  (cytosol)
   Genes: k141_47_17 or k141_89_46
   Rhea 19497, 19498; KEGG R00489; MetaNetX MNXR96077

59. Pantothenate synthase, EC 6.3.2.1
   Beta-Alanine + ATP + (R)-Pantoate => AMP + H+ + (R)-Pantothenate + Diphosphate  (cytosol)
   Genes: k141_89_47
   Rhea 10912, 10913; KEGG R02473; MetaNetX MNXR102345

60. Pantothenate kinase, EC 2.7.1.33
   ATP + (R)-Pantothenate => D-4'-Phosphopantothenate + ADP + H+  (cytosol)
   Rhea 16373, 16374; KEGG R03018; MetaNetX MNXR103050

61. Phosphopantothenate-cysteine ligase, EC 6.3.2.5
   D-4'-Phosphopantothenate + CTP + L-Cysteine => N-((R)-4-Phosphopantothenoyl)-L-cysteine + CMP + H+ + Diphosphate  (cytosol)
   Genes: k141_38_83
   Rhea 19397, 19398; KEGG R04231; MetaNetX MNXR103119

62. Phosphopantothenoylcysteine decarboxylase, EC 4.1.1.36
   N-((R)-4-Phosphopantothenoyl)-L-cysteine + H+ => CO2 + Pantetheine 4'-phosphate  (cytosol)
   Genes: k141_38_83
   Rhea 16793, 16794; KEGG R03269; MetaNetX MNXR103098

63. Pantetheine-phosphate adenylyltransferase, EC 2.7.7.3
   ATP + H+ + Pantetheine 4'-phosphate => Dephospho-CoA + Diphosphate  (cytosol)
   Genes: k141_49_101
   Rhea 19801, 19802; KEGG R03035; MetaNetX MNXR95892

64. Dephospho-CoA kinase, EC 2.7.1.24
   ATP + Dephospho-CoA => ADP + CoA + H+  (cytosol)
   Genes: k141_84_100
   Rhea 18245, 18246; KEGG R00130; MetaNetX MNXR97762

65. L-aspartate oxidase
   L-Aspartate + Ubiquinone-8 => H+ + Iminoaspartate + Ubiquinol-8  (cytosol)
   Genes: k141_49_234
   Rhea 28683, 28684; MetaNetX MNXR96091

66. Quinolinate synthase, EC 2.5.1.72
   Dihydroxyacetone phosphate + Iminoaspartate => 2 H2O + Phosphate + Quinolinate  (cytosol)
   Genes: k141_49_195
   Rhea 25888, 25889; KEGG R04292; MetaNetX MNXR103400

67. Nicotinate-nucleotide diphosphorylase (carboxylating), EC 2.4.2.19
   2 H+ + 5-Phospho-alpha-D-ribose 1-diphosphate + Quinolinate => CO2 + Nicotinate D-ribonucleotide + Diphosphate  (cytosol)
   Genes: k141_79_7
   Rhea 12733, 12734; KEGG R03348; MetaNetX MNXR101980

68. L-aspartate oxidase
   L-Aspartate + Menaquinone 8 => H+ + Iminoaspartate + Menaquinol 8  (cytosol)
   Genes: k141_49_234
   Rhea 29191, 29192; MetaNetX MNXR96092

69. L-aspartate oxidase, EC 1.5.99
   L-Aspartate + Fumarate => H+ + Iminoaspartate + Succinate  (cytosol)
   Genes: k141_49_234
   Rhea 30043, 30044; MetaNetX MNXR96093

70. L-aspartate oxidase, EC 1.4.3.16
   L-Aspartate + O2 => Hydrogen peroxide + H+ + Iminoaspartate  (cytosol)
   Genes: k141_49_234
   Rhea 25876, 25877; KEGG R00481; MetaNetX MNXR96094

71. 6-carboxyhexanoate-CoA ligase, EC 6.2.1.14
   ATP + CoA + Pimelate => AMP + Pimeloyl-CoA + Diphosphate  (cytosol)
   Rhea 14781, 14782; KEGG R03209; MetaNetX MNXR96667

72. 3,4-Dihydroxy-2-butanone-4-phosphate synthase, EC 4.1.99.12
   D-Ribulose 5-phosphate => 3,4-dihydroxy-2-butanone 4-phosphate + Formate  (cytosol)
   Genes: k141_60_31
   KEGG R07281; MetaNetX MNXR97178

73. Riboflavin synthase, EC 2.5.1.78, 2.5.1.9
   4-(1-D-Ribitylamino)-5-aminouracil + 3,4-dihydroxy-2-butanone 4-phosphate => 6,7-Dimethyl-8-(1-D-ribityl)lumazine + 2 H2O + Phosphate  (cytosol)
   Genes: k141_59_36 or k141_7_65 or (k141_59_36 and k141_7_65)
   KEGG R04457; MetaNetX MNXR97501

74. Riboflavin synthase, EC 2.5.1.9
   2 6,7-Dimethyl-8-(1-D-ribityl)lumazine => 4-(1-D-Ribitylamino)-5-aminouracil + Riboflavin C17H20N4O6  (cytosol)
   Genes: k141_59_36 or k141_7_65 or (k141_59_36 and k141_7_65)
   Rhea 20772, 20773; KEGG R00066; MetaNetX MNXR103430

75. Riboflavin kinase, EC 2.7.1.26
   ATP + Riboflavin C17H20N4O6 => ADP + FMN C17H19N4O9P + H+  (cytosol)
   Genes: k141_47_40
   Rhea 14357, 14358; KEGG R00549; MetaNetX MNXR103429

76. FMN adenylyltransferase, EC 2.7.7.2
   ATP + FMN C17H19N4O9P + H+ => FAD + Diphosphate  (cytosol)
   Genes: k141_47_40
   Rhea 17237, 17238; KEGG R00161; MetaNetX MNXR95501

77. FMN reductase, EC 1.5.1.-, 1.5.1.38, 1.5.1.39
   FMN C17H19N4O9P + H+ + NADPH => Reduced FMN + NADP+  (cytosol)
   Genes: k141_19_38 or k141_63_35
   Rhea 21624, 21625; KEGG R05706; MetaNetX MNXR99597

78. 2 3 dihydroxybenzoylserine hydrolase
   2,3-dihydroxybenzoylserine + H2O => 2,3-Dihydroxybenzoate + L-Serine  (cytosol)
   MetaNetX MNXR97370

79. 2,3-dihydro-2,3-dihydroxybenzoate dehydrogenase, EC 1.3.1.28
   2,3-Dihydro-2,3-dihydroxybenzoate + NAD+ <=> 2,3-Dihydroxybenzoate + H+ + NADH  (cytosol)
   Genes: k141_13_171
   Rhea 23824, 23825; KEGG R01505; MetaNetX MNXR97368

80. 2,3-dihydroxybenzoate adenylate synthase, EC 2.7.7.58
   2,3-Dihydroxybenzoate + ATP + H+ => (2,3-Dihydroxybenzoyl)adenylate + Diphosphate  (cytosol)
   Rhea 20229, 20230; KEGG R01504; MetaNetX MNXR97369

81. Enterochelin synthase
   3 (2,3-Dihydroxybenzoyl)adenylate + 3 L-seryl-AMP => 6 AMP + Enterochelin + 10 H+  (cytosol)
   Rhea 28566, 28567; MetaNetX MNXR97933

82. (L-seryl)adenylate synthase
   ATP + H+ + L-Serine <=> Diphosphate + L-seryl-AMP  (cytosol)
   Genes: k141_7_43
   Rhea 28570, 28571; MetaNetX MNXR104332

83. 1-Deoxy-D-xylulose kinase, EC 2.7.1
   ATP + 1-deoxy-D-xylulose => ADP + 1-deoxy-D-xylulose 5-phosphate + H+  (cytosol)
   Genes: k141_46_278
   Rhea 27990, 27991; MetaNetX MNXR97832

84. Erythrose 4-phosphate dehydrogenase, EC 1.2.1.72
   D-Erythrose 4-phosphate + H2O + NAD+ <=> 4-Phospho-D-erythronate + 2 H+ + NADH  (cytosol)
   Genes: k141_59_26
   Rhea 12056, 12057; KEGG R01825; MetaNetX MNXR97842

85. Erythronate 4-phosphate (4per) dehydrogenase, EC 1.1.1.290
   4-Phospho-D-erythronate + NAD+ <=> H+ + NADH + 2-Oxo-3-hydroxy-4-phosphobutanoate  (cytosol)
   Genes: k141_49_384 or k141_79_21
   Rhea 18829, 18830; KEGG R04210; MetaNetX MNXR102495

86. GDP diphosphokinase, EC 2.7.6.5
   ATP + GDP => AMP + H+ + Guanosine 3',5'-bis(diphosphate)  (cytosol)
   Genes: k141_26_15 or k141_46_177
   Rhea 28098, 28099; MetaNetX MNXR100088

87. Guanosine-3',5'-bis(diphosphate) 3'-diphosphatase, EC 3.1.7.2
   H2O + Guanosine 3',5'-bis(diphosphate) => GDP + Diphosphate  (cytosol)
   Genes: k141_26_15 or k141_80_88
   Rhea 14253, 14254; KEGG R00336; MetaNetX MNXR103109

88. Glutathione oxidoreductase, EC 1.8.1.7
   Oxidized glutathione + H+ + NADPH <=> 2 Reduced glutathione + NADP+  (cytosol)
   Genes: k141_34_2 or k141_36_7 or k141_88_12
   Rhea 11740, 11741; KEGG R00115; MetaNetX MNXR100098

89. Formaldehyde glutathione ligase (spontaneous), EC 4.4.1.22
   Formaldehyde + Reduced glutathione <=> Hydroxymethylglutathione  (cytosol)
   Genes: none (spontaneous)
   Rhea 22488, 22489; KEGG R06982; MetaNetX MNXR99239

90. Formaldehyde dehydrogenase, EC 1.1.1.284
   Hydroxymethylglutathione + NAD+ <=> S-Formylglutathione + H+ + NADH  (cytosol)
   Genes: k141_84_37
   Rhea 19985, 19986; KEGG R06983; MetaNetX MNXR99237

91. S-Formylglutathione hydralase, EC 3.1.2.12
   S-Formylglutathione + H2O => Formate + Reduced glutathione + H+  (cytosol)
   Genes: k141_84_275
   Rhea 14961, 14962; KEGG R00527; MetaNetX MNXR104357

92. Glutathione hydralase (periplasmic), EC 3.4.19.13
   Reduced glutathione + H2O => Cys Gly + L-Glutamate  (periplasm)
   Rhea 28807, 28808; KEGG R00494; MetaNetX MNXR100136

93. GTP cyclohydrolase I, EC 3.5.4.16
   GTP + H2O => 2-Amino-4-hydroxy-6-(erythro-1,2,3-trihydroxypropyl)dihydropteridine triphosphate + Formate + H+  (cytosol)
   Genes: k141_26_81
   Rhea 17473, 17474; KEGG R00424; MetaNetX MNXR100453

94. Dihydroneopterin triphosphate pyrophosphatase, EC 3.6.1.67
   2-Amino-4-hydroxy-6-(erythro-1,2,3-trihydroxypropyl)dihydropteridine triphosphate + H2O => Dihydroneopterin monophosphate + H+ + Diphosphate  (cytosol)
   Genes: k141_22_51 or k141_31_19 or k141_62_41
   Rhea 25302, 25303; KEGG R04638; MetaNetX MNXR97680

95. Dihydroneopterin monophosphate dephosphorylase, EC 3.6.1.-
   Dihydroneopterin monophosphate + H2O => Dihydroneopterin + Phosphate  (cytosol)
   Genes: k141_31_19 or k141_62_41
   Rhea 25306, 25307; KEGG R04621; MetaNetX MNXR126238

96. Dihydroneopterin aldolase reversible, EC 4.1.2.25
   Dihydroneopterin <=> 6-hydroxymethyl dihydropterin + Glycolaldehyde  (cytosol)
   Genes: k141_79_71
   Rhea 10540, 10541; KEGG R03504; MetaNetX MNXR125603

97. 6-hydroxymethyl-dihydropterin pyrophosphokinase, EC 2.7.6.3
   6-hydroxymethyl dihydropterin + ATP => 6-hydroxymethyl-dihydropterin pyrophosphate + AMP + H+  (cytosol)
   Genes: k141_49_250
   Rhea 11412, 11413; KEGG R03503; MetaNetX MNXR100694

98. GTP cyclohydrolase II (25drapp), EC 3.5.4.25
   GTP + 3 H2O => 2,5-Diamino-6-(ribosylamino)-4-(3H)-pyrimidinone 5'-phosphate + Formate + 2 H+ + Diphosphate  (cytosol)
   Genes: k141_60_31
   Rhea 23704, 23705; KEGG R00425; MetaNetX MNXR100455

99. Diaminohydroxyphosphoribosylaminopryrimidine deaminase (25drapp), EC 3.5.4.26
   2,5-Diamino-6-(ribosylamino)-4-(3H)-pyrimidinone 5'-phosphate + H2O + H+ => 5-Amino-6-(5'-phosphoribosylamino)uracil + Ammonium  (cytosol)
   Genes: k141_13_109
   Rhea 21868, 21869; KEGG R03459; MetaNetX MNXR97435

100. 5-amino-6-(5-phosphoribosylamino)uracil reductase, EC 1.1.1.193
   5-Amino-6-(5'-phosphoribosylamino)uracil + H+ + NADPH => 5-Amino-6-(5'-phosphoribitylamino)uracil + NADP+  (cytosol)
   Genes: k141_13_109
   Rhea 17845, 17846; KEGG R03458; MetaNetX MNXR95898

101. Pyrimidine phosphatase, EC 3.1.3.-, 3.1.3.104
   5-Amino-6-(5'-phosphoribitylamino)uracil + H2O => 4-(1-D-Ribitylamino)-5-aminouracil + Phosphate  (cytosol)
   Genes: k141_46_166 or (k141_59_36 and k141_7_65)
   Rhea 25197, 25198; KEGG R07280; MetaNetX MNXR96145

102. GTP diphosphokinase, EC 2.7.6.5
   ATP + GTP => AMP + Guanosine 3'-diphosphate 5'-triphosphate + H+  (cytosol)
   Genes: k141_26_15 or k141_46_177
   Rhea 22088, 22089; KEGG R00429; MetaNetX MNXR100457

103. Guanosine 3'-diphosphate 5'-triphosphate 3'-diphosphatase, EC 3.1.7.2
   Guanosine 3'-diphosphate 5'-triphosphate + H2O => GTP + Diphosphate  (cytosol)
   Genes: k141_26_15 or k141_80_88
   Rhea 33055, 33056; MetaNetX MNXR100094

104. Hydroxyethylthiazole kinase, EC 2.7.1.50
   4-Methyl-5-(2-hydroxyethyl)-thiazole + ATP => 4-Methyl-5-(2-phosphoethyl)-thiazole + ADP + H+  (cytosol)
   Genes: k141_31_8 or k141_46_130
   Rhea 24212, 24213; KEGG R04448; MetaNetX MNXR100611

105. Hydroxymethylpyrimidine kinase (ATP), EC 2.7.1.49
   4-Amino-5-hydroxymethyl-2-methylpyrimidine + ATP => 4-Amino-2-methyl-5-phosphomethylpyrimidine + ADP + H+  (cytosol)
   Genes: k141_46_276
   MetaNetX MNXR143164

106. Isochorismate synthase, EC 5.4.4.2
   Chorismate <=> Isochorismate  (cytosol)
   Genes: k141_46_255 or k141_84_212 or k141_84_213
   Rhea 18985, 18986; KEGG R01717; MetaNetX MNXR100784

107. Isochorismatase, EC 3.3.2.1
   H2O + Isochorismate => 2,3-Dihydro-2,3-dihydroxybenzoate + Pyruvate  (cytosol)
   Rhea 11112, 11113; KEGG R03037; MetaNetX MNXR100785

108. Lipoate-ATP adenylate transferase, EC 2.7.7.63, 6.3.1.20
   ATP + Lipoate + H+ => Lipoyl-AMP + Diphosphate  (cytosol)
   Genes: k141_62_219
   Rhea 12913, 12914; KEGG R07770; MetaNetX MNXR101081

109. Lipoyl-adenylate protein ligase
   Lipoyl-AMP => AMP + Lipoate (protein bound)  (cytosol)
   Genes: k141_62_219
   MetaNetX MNXR101080

110. 3-methyl-2-oxobutanoate hydroxymethyltransferase, EC 2.1.2.11
   3-Methyl-2-oxobutanoate + H2O + 5,10-Methylenetetrahydrofolate => 2-Dehydropantoate + 5,6,7,8-Tetrahydrofolate  (cytosol)
   Genes: k141_46_175
   Rhea 11824, 11825; KEGG R01226; MetaNetX MNXR101702

111. 2-dehydropantoate 2-reductase, EC 1.1.1.169
   2-Dehydropantoate + H+ + NADPH => NADP+ + (R)-Pantoate  (cytosol)
   Genes: k141_37_40
   Rhea 16233, 16234; KEGG R02472; MetaNetX MNXR97779

112. NAD diphosphatase, EC 3.6.1.22, 3.6.1.9
   H2O + NAD+ => AMP + 2 H+ + NMN  (cytosol)
   Genes: k141_36_5 or k141_46_358 or k141_49_90
   Rhea 11800, 11801; KEGG R00103; MetaNetX MNXR101861

113. Nicotinamide-nucleotide adenylyltransferase, EC 2.7.7.1, 2.7.7.18
   ATP + H+ + NMN => NAD+ + Diphosphate  (cytosol)
   Genes: k141_48_17
   Rhea 21360, 21361; KEGG R00137; MetaNetX MNXR95841

114. Nicotinamide-nucleotide amidase, EC 3.5.1.42
   H2O + NMN => Ammonium + Nicotinate D-ribonucleotide  (cytosol)
   Genes: k141_46_383
   Rhea 12400, 12401; KEGG R02322; MetaNetX MNXR101969

115. NAD kinase, EC 2.7.1.23
   ATP + NAD+ => ADP + H+ + NADP+  (cytosol)
   Genes: k141_26_96
   Rhea 18629, 18630; KEGG R00104; MetaNetX MNXR101882

116. NAD nucleosidase, EC 3.2.2.5, 3.2.2.6, 3.5.1.-
   H2O + NAD+ => ADPribose + H+ + Nicotinamide  (cytosol)
   Rhea 16301, 16302; KEGG R00102; MetaNetX MNXR101888

117. NAD synthase (nh3), EC 6.3.1.5, 6.3.5.1
   ATP + Deamino-NAD+ + Ammonium => AMP + H+ + NAD+ + Diphosphate  (cytosol)
   Genes: k141_84_330
   Rhea 21188, 21189; KEGG R00189; MetaNetX MNXR101897

118. Nicotinic acid mononucleotide pyrophosphorylase, EC 6.3.4.21
   ATP + H2O + Nicotinate + 5-Phospho-alpha-D-ribose 1-diphosphate => ADP + Nicotinate D-ribonucleotide + Phosphate + Diphosphate  (cytosol)
   Genes: k141_87_16
   Rhea 36163, 36164; KEGG R01724; MetaNetX MNXR101909

119. Pyridoxamine kinase, EC 2.7.1.35
   ATP + Pyridoxamine => ADP + H+ + Pyridoxamine 5'-phosphate  (cytosol)
   Genes: k141_69_22
   Rhea 25104, 25105; KEGG R02493; MetaNetX MNXR103357

120. Ribosylnicotinamide kinase, EC 2.7.1.22
   ATP + N Ribosylnicotinamide => ADP + H+ + NMN  (cytosol)
   Rhea 14017, 14018; KEGG R02324; MetaNetX MNXR104069

121. Tyrosine lyase, EC 4.1.99.19
   S-Adenosyl-L-methionine + NADPH + L-Tyrosine => P-Cresol + 5'-Deoxyadenosine + Dehydroglycine + H+ + L-Methionine + NADP+  (cytosol)
   Genes: k141_46_129
   Rhea 26361, 26362; MetaNetX MNXR104993

122. Uroporphyrinogen-III synthase, EC 4.2.1.75
   Hydroxymethylbilane => H2O + Uroporphyrinogen III  (cytosol)
   Rhea 18965, 18966; KEGG R03165; MetaNetX MNXR105139

123. Uroporphyrinogen methyltransferase, EC 2.1.1.107
   2 S-Adenosyl-L-methionine + Uroporphyrinogen III => 2 S-Adenosyl-L-homocysteine + Dihydrosirohydrochlorin + H+  (cytosol)
   Genes: k141_56_7
   Rhea 32459, 32460; KEGG R03194; MetaNetX MNXR105137

124. Sirohydrochlorin dehydrogenase (NAD), EC 1.3.1.76
   Dihydrosirohydrochlorin + NAD+ => H+ + NADH + Sirohydrochlorin  (cytosol)
   Genes: k141_56_7
   Rhea 15613, 15614; KEGG R03947; MetaNetX MNXR104373

125. Sirohydrochlorin ferrochelatase, EC 4.99.1.4
   Fe2+ + Sirohydrochlorin => 3 H+ + Siroheme  (cytosol)
   Genes: k141_56_7
   Rhea 24360, 24361; KEGG R02864; MetaNetX MNXR104375

126. Uroporphyrinogen decarboxylase (uroporphyrinogen III), EC 4.1.1.37
   4 H+ + Uroporphyrinogen III => 4 CO2 + Coproporphyrinogen III  (cytosol)
   Rhea 19865, 19866; KEGG R03197; MetaNetX MNXR105140

127. Coproporphyrinogen oxidase (O2 required), EC 1.3.3.3
   Coproporphyrinogen III + 2 H+ + O2 => 2 CO2 + 2 H2O + Protoporphyrinogen IX  (cytosol)
   Genes: k141_56_73
   Rhea 18257, 18258; KEGG R03220; MetaNetX MNXR96880

128. Protoporphyrinogen oxidase (aerobic), EC 1.3.3.4
   1.5 O2 + Protoporphyrinogen IX => 3 H2O + Protoporphyrin  (cytosol)
   Genes: k141_13_110
   MetaNetX MNXR103128

129. Ferrochelatase, EC 4.99.1.1
   Fe2+ + Protoporphyrin => 2 H+ + Protoheme  (cytosol)
   Rhea 22584, 22585; KEGG R00310; MetaNetX MNXR99471

130. Oxygen Independent coproporphyrinogen-III oxidase, EC 1.3.98.3, 1.3.99.22
   2 S-Adenosyl-L-methionine + Coproporphyrinogen III => 2 CO2 + 2 5'-Deoxyadenosine + 2 L-Methionine + Protoporphyrinogen IX  (cytosol)
   Genes: k141_56_73 or k141_63_9
   Rhea 15425, 15426; KEGG R06895; MetaNetX MNXR96881